Pathway: Non-homologous end-joining - Brachybacterium sp. NBEC-018
KEGG pathway brha03450
Organism: Brachybacterium sp. NBEC-018 (Prokaryotes > Bacteria > Actinomycetota > Brachybacterium)
The steps and any description are KEGG's general ones. This genome's genes are matched to them by orthology.
Only part of this genome's gene assignments is listed here.
Class: Genetic Information Processing > Replication and repair

[Genes]
NLU66_00450: Ku protein [K10979]
